Path2Models BMID000000140499: Tyrosine metabolism (part 29 of 30)
Organism: Bacillus cereus (strain AH820)
31 reactions and 5732 genes.
The model assigns no subsystems; reactions are grouped by the KEGG pathway of their KEGG reaction, so a group may be only a fragment of its pathway. Arrows are two-way because the pipeline did not curate directions.

(continued) or MetaCyc_GHSL_1385_MONOMER_4816 or MetaCyc_GHSL_1385_MONOMER_4817 or MetaCyc_GHSL_1385_MONOMER_4818 or MetaCyc_GHSL_1385_MONOMER_4819 or MetaCyc_GHSL_1385_MONOMER_4820 or MetaCyc_GHSL_1385_MONOMER_4821 or MetaCyc_GHSL_1385_MONOMER_4822 or MetaCyc_GHSL_1385_MONOMER_4823 or MetaCyc_GHSL_1385_MONOMER_4824 or MetaCyc_GHSL_1385_MONOMER_4825 or MetaCyc_GHSL_1385_MONOMER_4826 or MetaCyc_GHSL_1385_MONOMER_4827 or MetaCyc_GHSL_1385_MONOMER_4828 or MetaCyc_GHSL_1385_MONOMER_4829 or MetaCyc_GHSL_1385_MONOMER_4830 or MetaCyc_GHSL_1385_MONOMER_4831 or MetaCyc_GHSL_1385_MONOMER_4832 or MetaCyc_GHSL_1385_MONOMER_4833 or MetaCyc_GHSL_1385_MONOMER_4834 or MetaCyc_GHSL_1385_MONOMER_4835 or MetaCyc_GHSL_1385_MONOMER_4836 or MetaCyc_GHSL_1385_MONOMER_4837 or MetaCyc_GHSL_1385_MONOMER_4838 or MetaCyc_GHSL_1385_MONOMER_4839 or MetaCyc_GHSL_1385_MONOMER_4840 or MetaCyc_GHSL_1385_MONOMER_4841 or MetaCyc_GHSL_1385_MONOMER_4842 or MetaCyc_GHSL_1385_MONOMER_4843 or MetaCyc_GHSL_1385_MONOMER_4844 or MetaCyc_GHSL_1385_MONOMER_4845 or MetaCyc_GHSL_1385_MONOMER_4846 or MetaCyc_GHSL_1385_MONOMER_4847 or MetaCyc_GHSL_1385_MONOMER_4848 or MetaCyc_GHSL_1385_MONOMER_4849 or MetaCyc_GHSL_1385_MONOMER_4850 or MetaCyc_GHSL_1385_MONOMER_4851 or MetaCyc_GHSL_1385_MONOMER_4852 or MetaCyc_GHSL_1385_MONOMER_4853 or MetaCyc_GHSL_1385_MONOMER_4854 or MetaCyc_GHSL_1385_MONOMER_4855 or MetaCyc_GHSL_1385_MONOMER_4856 or MetaCyc_GHSL_1385_MONOMER_4857 or MetaCyc_GHSL_1385_MONOMER_4858 or MetaCyc_GHSL_1385_MONOMER_4859 or MetaCyc_GHSL_1385_MONOMER_4860 or MetaCyc_GHSL_1385_MONOMER_4861 or MetaCyc_GHSL_1385_MONOMER_4862 or MetaCyc_GHSL_1385_MONOMER_4863 or MetaCyc_GHSL_1385_MONOMER_4864 or MetaCyc_GHSL_1385_MONOMER_4865 or MetaCyc_GHSL_1385_MONOMER_4866 or MetaCyc_GHSL_1385_MONOMER_4867 or MetaCyc_GHSL_1385_MONOMER_4868 or MetaCyc_GHSL_1385_MONOMER_4869 or MetaCyc_GHSL_1385_MONOMER_4870 or MetaCyc_GHSL_1385_MONOMER_4871 or MetaCyc_GHSL_1385_MONOMER_4872 or MetaCyc_GHSL_1385_MONOMER_4873 or MetaCyc_GHSL_1385_MONOMER_4874 or MetaCyc_GHSL_1385_MONOMER_4875 or MetaCyc_GHSL_1385_MONOMER_4876 or MetaCyc_GHSL_1385_MONOMER_4877 or MetaCyc_GHSL_1385_MONOMER_4878 or MetaCyc_GHSL_1385_MONOMER_4879 or MetaCyc_GHSL_1385_MONOMER_4880 or MetaCyc_GHSL_1385_MONOMER_4881 or MetaCyc_GHSL_1385_MONOMER_4882 or MetaCyc_GHSL_1385_MONOMER_4883 or MetaCyc_GHSL_1385_MONOMER_4884 or MetaCyc_GHSL_1385_MONOMER_4885 or MetaCyc_GHSL_1385_MONOMER_4886 or MetaCyc_GHSL_1385_MONOMER_4887 or MetaCyc_GHSL_1385_MONOMER_4888 or MetaCyc_GHSL_1385_MONOMER_4889 or MetaCyc_GHSL_1385_MONOMER_4890 or MetaCyc_GHSL_1385_MONOMER_4891 or MetaCyc_GHSL_1385_MONOMER_4892 or MetaCyc_GHSL_1385_MONOMER_4893 or MetaCyc_GHSL_1385_MONOMER_4894 or MetaCyc_GHSL_1385_MONOMER_4895 or MetaCyc_GHSL_1385_MONOMER_4896 or MetaCyc_GHSL_1385_MONOMER_4897 or MetaCyc_GHSL_1385_MONOMER_4898 or MetaCyc_GHSL_1385_MONOMER_4899 or MetaCyc_GHSL_1385_MONOMER_4900 or MetaCyc_GHSL_1385_MONOMER_4901 or MetaCyc_GHSL_1385_MONOMER_4902 or MetaCyc_GHSL_1385_MONOMER_4903 or MetaCyc_GHSL_1385_MONOMER_4904 or MetaCyc_GHSL_1385_MONOMER_4905 or MetaCyc_GHSL_1385_MONOMER_4906 or MetaCyc_GHSL_1385_MONOMER_4907 or MetaCyc_GHSL_1385_MONOMER_4908 or MetaCyc_GHSL_1385_MONOMER_4909 or MetaCyc_GHSL_1385_MONOMER_4910 or MetaCyc_GHSL_1385_MONOMER_4911 or MetaCyc_GHSL_1385_MONOMER_4912 or MetaCyc_GHSL_1385_MONOMER_4913 or MetaCyc_GHSL_1385_MONOMER_4914 or MetaCyc_GHSL_1385_MONOMER_4915 or MetaCyc_GHSL_1385_MONOMER_4916 or MetaCyc_GHSL_1385_MONOMER_4917 or MetaCyc_GHSL_1385_MONOMER_4918 or MetaCyc_GHSL_1385_MONOMER_4919 or MetaCyc_GHSL_1385_MONOMER_4920 or MetaCyc_GHSL_1385_MONOMER_4921 or MetaCyc_GHSL_1385_MONOMER_4922 or MetaCyc_GHSL_1385_MONOMER_4923 or MetaCyc_GHSL_1385_MONOMER_4924 or MetaCyc_GHSL_1385_MONOMER_4925 or MetaCyc_GHSL_1385_MONOMER_4926 or MetaCyc_GHSL_1385_MONOMER_4927 or MetaCyc_GHSL_1385_MONOMER_4928 or MetaCyc_GHSL_1385_MONOMER_4929 or MetaCyc_GHSL_1385_MONOMER_4930 or MetaCyc_GHSL_1385_MONOMER_4931 or MetaCyc_GHSL_1385_MONOMER_4932 or MetaCyc_GHSL_1385_MONOMER_4933 or MetaCyc_GHSL_1385_MONOMER_4934 or MetaCyc_GHSL_1385_MONOMER_4935 or MetaCyc_GHSL_1385_MONOMER_4936 or MetaCyc_GHSL_1385_MONOMER_4937 or MetaCyc_GHSL_1385_MONOMER_4938 or MetaCyc_GHSL_1385_MONOMER_4939 or MetaCyc_GHSL_1385_MONOMER_4940 or MetaCyc_GHSL_1385_MONOMER_4941 or MetaCyc_GHSL_1385_MONOMER_4942 or MetaCyc_GHSL_1385_MONOMER_4943 or MetaCyc_GHSL_1385_MONOMER_4944 or MetaCyc_GHSL_1385_MONOMER_4945 or MetaCyc_GHSL_1385_MONOMER_4946 or MetaCyc_GHSL_1385_MONOMER_4947 or MetaCyc_GHSL_1385_MONOMER_4948 or MetaCyc_GHSL_1385_MONOMER_4949 or MetaCyc_GHSL_1385_MONOMER_4950 or MetaCyc_GHSL_1385_MONOMER_4951 or MetaCyc_GHSL_1385_MONOMER_4952 or MetaCyc_GHSL_1385_MONOMER_4953 or MetaCyc_GHSL_1385_MONOMER_4954 or MetaCyc_GHSL_1385_MONOMER_4955 or MetaCyc_GHSL_1385_MONOMER_4956 or MetaCyc_GHSL_1385_MONOMER_4957 or MetaCyc_GHSL_1385_MONOMER_4958 or MetaCyc_GHSL_1385_MONOMER_4959 or MetaCyc_GHSL_1385_MONOMER_4960 or MetaCyc_GHSL_1385_MONOMER_4961 or MetaCyc_GHSL_1385_MONOMER_4962 or MetaCyc_GHSL_1385_MONOMER_4963 or MetaCyc_GHSL_1385_MONOMER_4964 or MetaCyc_GHSL_1385_MONOMER_4965 or MetaCyc_GHSL_1385_MONOMER_4966 or MetaCyc_GHSL_1385_MONOMER_4967 or MetaCyc_GHSL_1385_MONOMER_4968 or MetaCyc_GHSL_1385_MONOMER_4969 or MetaCyc_GHSL_1385_MONOMER_4970 or MetaCyc_GHSL_1385_MONOMER_4971 or MetaCyc_GHSL_1385_MONOMER_4972 or MetaCyc_GHSL_1385_MONOMER_4973 or MetaCyc_GHSL_1385_MONOMER_4974 or MetaCyc_GHSL_1385_MONOMER_4975 or MetaCyc_GHSL_1385_MONOMER_4976 or MetaCyc_GHSL_1385_MONOMER_4977 or MetaCyc_GHSL_1385_MONOMER_4978 or MetaCyc_GHSL_1385_MONOMER_4979 or MetaCyc_GHSL_1385_MONOMER_4980 or MetaCyc_GHSL_1385_MONOMER_4981 or MetaCyc_GHSL_1385_MONOMER_4982 or MetaCyc_GHSL_1385_MONOMER_4983 or MetaCyc_GHSL_1385_MONOMER_4984 or MetaCyc_GHSL_1385_MONOMER_4985 or MetaCyc_GHSL_1385_MONOMER_4986 or MetaCyc_GHSL_1385_MONOMER_4987 or MetaCyc_GHSL_1385_MONOMER_4988 or MetaCyc_GHSL_1385_MONOMER_4989 or MetaCyc_GHSL_1385_MONOMER_4990 or MetaCyc_GHSL_1385_MONOMER_4991 or MetaCyc_GHSL_1385_MONOMER_4992 or MetaCyc_GHSL_1385_MONOMER_4993 or MetaCyc_GHSL_1385_MONOMER_4994 or MetaCyc_GHSL_1385_MONOMER_4995 or MetaCyc_GHSL_1385_MONOMER_4996 or MetaCyc_GHSL_1385_MONOMER_4997 or MetaCyc_GHSL_1385_MONOMER_4998 or MetaCyc_GHSL_1385_MONOMER_4999 or MetaCyc_GHSL_1385_MONOMER_5000 or MetaCyc_GHSL_1385_MONOMER_5001 or MetaCyc_GHSL_1385_MONOMER_5002 or MetaCyc_GHSL_1385_MONOMER_5003 or MetaCyc_GHSL_1385_MONOMER_5004 or MetaCyc_GHSL_1385_MONOMER_5005 or MetaCyc_GHSL_1385_MONOMER_5006 or MetaCyc_GHSL_1385_MONOMER_5007 or MetaCyc_GHSL_1385_MONOMER_5008 or MetaCyc_GHSL_1385_MONOMER_5009 or MetaCyc_GHSL_1385_MONOMER_5010 or MetaCyc_GHSL_1385_MONOMER_5011 or MetaCyc_GHSL_1385_MONOMER_5012 or MetaCyc_GHSL_1385_MONOMER_5013 or MetaCyc_GHSL_1385_MONOMER_5014 or MetaCyc_GHSL_1385_MONOMER_5015 or MetaCyc_GHSL_1385_MONOMER_5016 or MetaCyc_GHSL_1385_MONOMER_5017 or MetaCyc_GHSL_1385_MONOMER_5018 or MetaCyc_GHSL_1385_MONOMER_5019 or MetaCyc_GHSL_1385_MONOMER_5020 or MetaCyc_GHSL_1385_MONOMER_5021 or MetaCyc_GHSL_1385_MONOMER_5022 or MetaCyc_GHSL_1385_MONOMER_5023 or MetaCyc_GHSL_1385_MONOMER_5024 or MetaCyc_GHSL_1385_MONOMER_5025 or MetaCyc_GHSL_1385_MONOMER_5026 or MetaCyc_GHSL_1385_MONOMER_5027 or MetaCyc_GHSL_1385_MONOMER_5028 or MetaCyc_GHSL_1385_MONOMER_5029 or MetaCyc_GHSL_1385_MONOMER_5030 or MetaCyc_GHSL_1385_MONOMER_5031 or MetaCyc_GHSL_1385_MONOMER_5032 or MetaCyc_GHSL_1385_MONOMER_5033 or MetaCyc_GHSL_1385_MONOMER_5034 or MetaCyc_GHSL_1385_MONOMER_5035 or MetaCyc_GHSL_1385_MONOMER_5036 or MetaCyc_GHSL_1385_MONOMER_5037 or MetaCyc_GHSL_1385_MONOMER_5038 or MetaCyc_GHSL_1385_MONOMER_5039 or MetaCyc_GHSL_1385_MONOMER_5040 or MetaCyc_GHSL_1385_MONOMER_5041 or MetaCyc_GHSL_1385_MONOMER_5042 or MetaCyc_GHSL_1385_MONOMER_5043 or MetaCyc_GHSL_1385_MONOMER_5044 or MetaCyc_GHSL_1385_MONOMER_5045 or MetaCyc_GHSL_1385_MONOMER_5046 or MetaCyc_GHSL_1385_MONOMER_5047 or MetaCyc_GHSL_1385_MONOMER_5048 or MetaCyc_GHSL_1385_MONOMER_5049 or MetaCyc_GHSL_1385_MONOMER_5050 or MetaCyc_GHSL_1385_MONOMER_5051 or MetaCyc_GHSL_1385_MONOMER_5052 or MetaCyc_GHSL_1385_MONOMER_5053 or MetaCyc_GHSL_1385_MONOMER_5054 or MetaCyc_GHSL_1385_MONOMER_5055 or MetaCyc_GHSL_1385_MONOMER_5056 or MetaCyc_GHSL_1385_MONOMER_5057 or MetaCyc_GHSL_1385_MONOMER_5058 or MetaCyc_GHSL_1385_MONOMER_5059 or MetaCyc_GHSL_1385_MONOMER_5060 or MetaCyc_GHSL_1385_MONOMER_5061 or MetaCyc_GHSL_1385_MONOMER_5062 or MetaCyc_GHSL_1385_MONOMER_5063 or MetaCyc_GHSL_1385_MONOMER_5064 or MetaCyc_GHSL_1385_MONOMER_5065 or MetaCyc_GHSL_1385_MONOMER_5066 or MetaCyc_GHSL_1385_MONOMER_5067 or MetaCyc_GHSL_1385_MONOMER_5068 or MetaCyc_GHSL_1385_MONOMER_5069 or MetaCyc_GHSL_1385_MONOMER_5070 or MetaCyc_GHSL_1385_MONOMER_5071 or MetaCyc_GHSL_1385_MONOMER_5072 or MetaCyc_GHSL_1385_MONOMER_5073 or MetaCyc_GHSL_1385_MONOMER_5074 or MetaCyc_GHSL_1385_MONOMER_5075 or MetaCyc_GHSL_1385_MONOMER_5076 or MetaCyc_GHSL_1385_MONOMER_5077 or MetaCyc_GHSL_1385_MONOMER_5078 or MetaCyc_GHSL_1385_MONOMER_5079 or MetaCyc_GHSL_1385_MONOMER_5080 or MetaCyc_GHSL_1385_MONOMER_5081 or MetaCyc_GHSL_1385_MONOMER_5082 or MetaCyc_GHSL_1385_MONOMER_5083 or MetaCyc_GHSL_1385_MONOMER_5084 or MetaCyc_GHSL_1385_MONOMER_5085 or MetaCyc_GHSL_1385_MONOMER_5086 or MetaCyc_GHSL_1385_MONOMER_5087 or MetaCyc_GHSL_1385_MONOMER_5088 or MetaCyc_GHSL_1385_MONOMER_5089 or MetaCyc_GHSL_1385_MONOMER_5090 or MetaCyc_GHSL_1385_MONOMER_5091 or MetaCyc_GHSL_1385_MONOMER_5092 or MetaCyc_GHSL_1385_MONOMER_5093 or MetaCyc_GHSL_1385_MONOMER_5094 or MetaCyc_GHSL_1385_MONOMER_5095 or MetaCyc_GHSL_1385_MONOMER_5096 or MetaCyc_GHSL_1385_MONOMER_5097 or MetaCyc_GHSL_1385_MONOMER_5098 or MetaCyc_GHSL_1385_MONOMER_5099 or MetaCyc_GHSL_1385_MONOMER_5100 or MetaCyc_GHSL_1385_MONOMER_5101 or MetaCyc_GHSL_1385_MONOMER_5102 or MetaCyc_GHSL_1385_MONOMER_5103 or MetaCyc_GHSL_1385_MONOMER_5104 or MetaCyc_GHSL_1385_MONOMER_5105 or MetaCyc_GHSL_1385_MONOMER_5106 or MetaCyc_GHSL_1385_MONOMER_5107 or MetaCyc_GHSL_1385_MONOMER_5108 or MetaCyc_GHSL_1385_MONOMER_5109 or MetaCyc_GHSL_1385_MONOMER_5110 or MetaCyc_GHSL_1385_MONOMER_5111 or MetaCyc_GHSL_1385_MONOMER_5112 or MetaCyc_GHSL_1385_MONOMER_5113 or MetaCyc_GHSL_1385_MONOMER_5114 or MetaCyc_GHSL_1385_MONOMER_5115 or MetaCyc_GHSL_1385_MONOMER_5116 or MetaCyc_GHSL_1385_MONOMER_5117 or MetaCyc_GHSL_1385_MONOMER_5118 or MetaCyc_GHSL_1385_MONOMER_5119 or MetaCyc_GHSL_1385_MONOMER_5120 or MetaCyc_GHSL_1385_MONOMER_5121 or MetaCyc_GHSL_1385_MONOMER_5122 or MetaCyc_GHSL_1385_MONOMER_5123 or MetaCyc_GHSL_1385_MONOMER_5124 or MetaCyc_GHSL_1385_MONOMER_5125 or MetaCyc_GHSL_1385_MONOMER_5126 or MetaCyc_GHSL_1385_MONOMER_5127 or MetaCyc_GHSL_1385_MONOMER_5128 or MetaCyc_GHSL_1385_MONOMER_5129 or MetaCyc_GHSL_1385_MONOMER_5130 or MetaCyc_GHSL_1385_MONOMER_5131 or MetaCyc_GHSL_1385_MONOMER_5132 or MetaCyc_GHSL_1385_MONOMER_5133 or MetaCyc_GHSL_1385_MONOMER_5134 or MetaCyc_GHSL_1385_MONOMER_5135 or MetaCyc_GHSL_1385_MONOMER_5136 or MetaCyc_GHSL_1385_MONOMER_5137 or MetaCyc_GHSL_1385_MONOMER_5138 or MetaCyc_GHSL_1385_MONOMER_5139 or MetaCyc_GHSL_1385_MONOMER_5140 or MetaCyc_GHSL_1385_MONOMER_5141 or MetaCyc_GHSL_1385_MONOMER_5142 or MetaCyc_GHSL_1385_MONOMER_5143 or MetaCyc_GHSL_1385_MONOMER_5144 or MetaCyc_GHSL_1385_MONOMER_5145 or MetaCyc_GHSL_1385_MONOMER_5146 or MetaCyc_GHSL_1385_MONOMER_5147 or MetaCyc_GHSL_1385_MONOMER_5148 or MetaCyc_GHSL_1385_MONOMER_5149 or MetaCyc_GHSL_1385_MONOMER_5150 or MetaCyc_GHSL_1385_MONOMER_5151 or MetaCyc_GHSL_1385_MONOMER_5152 or MetaCyc_GHSL_1385_MONOMER_5153 or MetaCyc_GHSL_1385_MONOMER_5154 or MetaCyc_GHSL_1385_MONOMER_5155 or MetaCyc_GHSL_1385_MONOMER_5156 or MetaCyc_GHSL_1385_MONOMER_5157 or MetaCyc_GHSL_1385_MONOMER_5158 or MetaCyc_GHSL_1385_MONOMER_5159 or MetaCyc_GHSL_1385_MONOMER_5160 or MetaCyc_GHSL_1385_MONOMER_5161 or MetaCyc_GHSL_1385_MONOMER_5162 or MetaCyc_GHSL_1385_MONOMER_5163 or MetaCyc_GHSL_1385_MONOMER_5164 or MetaCyc_GHSL_1385_MONOMER_5165 or MetaCyc_GHSL_1385_MONOMER_5166 or MetaCyc_GHSL_1385_MONOMER_5167 or MetaCyc_GHSL_1385_MONOMER_5168 or MetaCyc_GHSL_1385_MONOMER_5169 or MetaCyc_GHSL_1385_MONOMER_5170 or MetaCyc_GHSL_1385_MONOMER_5171 or MetaCyc_GHSL_1385_MONOMER_5172 or MetaCyc_GHSL_1385_MONOMER_5173 or MetaCyc_GHSL_1385_MONOMER_5174 or MetaCyc_GHSL_1385_MONOMER_5175 or MetaCyc_GHSL_1385_MONOMER_5176 or MetaCyc_GHSL_1385_MONOMER_5177 or MetaCyc_GHSL_1385_MONOMER_5178 or MetaCyc_GHSL_1385_MONOMER_5179 or MetaCyc_GHSL_1385_MONOMER_5180 or MetaCyc_GHSL_1385_MONOMER_5181 or MetaCyc_GHSL_1385_MONOMER_5182 or MetaCyc_GHSL_1385_MONOMER_5183 or MetaCyc_GHSL_1385_MONOMER_5184 or MetaCyc_GHSL_1385_MONOMER_5185 or MetaCyc_GHSL_1385_MONOMER_5186 or MetaCyc_GHSL_1385_MONOMER_5187 or MetaCyc_GHSL_1385_MONOMER_5188 or MetaCyc_GHSL_1385_MONOMER_5189 or MetaCyc_GHSL_1385_MONOMER_5190 or MetaCyc_GHSL_1385_MONOMER_5191 or MetaCyc_GHSL_1385_MONOMER_5192 or MetaCyc_GHSL_1385_MONOMER_5193 or MetaCyc_GHSL_1385_MONOMER_5194 or MetaCyc_GHSL_1385_MONOMER_5195 or MetaCyc_GHSL_1385_MONOMER_5196 or MetaCyc_GHSL_1385_MONOMER_5197 or MetaCyc_GHSL_1385_MONOMER_5198 or MetaCyc_GHSL_1385_MONOMER_5199 or MetaCyc_GHSL_1385_MONOMER_5200 or MetaCyc_GHSL_1385_MONOMER_5201 or MetaCyc_GHSL_1385_MONOMER_5202 or MetaCyc_GHSL_1385_MONOMER_5203 or MetaCyc_GHSL_1385_MONOMER_5204 or MetaCyc_GHSL_1385_MONOMER_5205 or MetaCyc_GHSL_1385_MONOMER_5206 or MetaCyc_GHSL_1385_MONOMER_5207 or MetaCyc_GHSL_1385_MONOMER_5208 or MetaCyc_GHSL_1385_MONOMER_5209 or MetaCyc_GHSL_1385_MONOMER_5210 or MetaCyc_GHSL_1385_MONOMER_5211 or MetaCyc_GHSL_1385_MONOMER_5212 or MetaCyc_GHSL_1385_MONOMER_5213 or MetaCyc_GHSL_1385_MONOMER_5214 or MetaCyc_GHSL_1385_MONOMER_5215 or MetaCyc_GHSL_1385_MONOMER_5216 or MetaCyc_GHSL_1385_MONOMER_5217 or MetaCyc_GHSL_1385_MONOMER_5218 or MetaCyc_GHSL_1385_MONOMER_5219 or MetaCyc_GHSL_1385_MONOMER_5220 or MetaCyc_GHSL_1385_MONOMER_5221 or MetaCyc_GHSL_1385_MONOMER_5222 or MetaCyc_GHSL_1385_MONOMER_5223 or MetaCyc_GHSL_1385_MONOMER_5224 or MetaCyc_GHSL_1385_MONOMER_5225 or MetaCyc_GHSL_1385_MONOMER_5226 or MetaCyc_GHSL_1385_MONOMER_5227 or MetaCyc_GHSL_1385_MONOMER_5228 or MetaCyc_GHSL_1385_MONOMER_5229 or MetaCyc_GHSL_1385_MONOMER_5230 or MetaCyc_GHSL_1385_MONOMER_5231 or MetaCyc_GHSL_1385_MONOMER_5232 or MetaCyc_GHSL_1385_MONOMER_5233 or MetaCyc_GHSL_1385_MONOMER_5234 or MetaCyc_GHSL_1385_MONOMER_5235 or MetaCyc_GHSL_1385_MONOMER_5236 or MetaCyc_GHSL_1385_MONOMER_5237 or MetaCyc_GHSL_1385_MONOMER_5238 or MetaCyc_GHSL_1385_MONOMER_5239 or MetaCyc_GHSL_1385_MONOMER_5240 or MetaCyc_GHSL_1385_MONOMER_5241 or MetaCyc_GHSL_1385_MONOMER_5242 or MetaCyc_GHSL_1385_MONOMER_5243 or MetaCyc_GHSL_1385_MONOMER_5244 or MetaCyc_GHSL_1385_MONOMER_5245 or MetaCyc_GHSL_1385_MONOMER_5246 or MetaCyc_GHSL_1385_MONOMER_5247 or MetaCyc_GHSL_1385_MONOMER_5248 or MetaCyc_GHSL_1385_MONOMER_5249 or MetaCyc_GHSL_1385_MONOMER_5250 or MetaCyc_GHSL_1385_MONOMER_5251 or MetaCyc_GHSL_1385_MONOMER_5252 or MetaCyc_GHSL_1385_MONOMER_5253 or MetaCyc_GHSL_1385_MONOMER_5254 or MetaCyc_GHSL_1385_MONOMER_5255 or MetaCyc_GHSL_1385_MONOMER_5256 or MetaCyc_GHSL_1385_MONOMER_5257 or MetaCyc_GHSL_1385_MONOMER_5258 or MetaCyc_GHSL_1385_MONOMER_5259 or MetaCyc_GHSL_1385_MONOMER_5260 or MetaCyc_GHSL_1385_MONOMER_5261 or MetaCyc_GHSL_1385_MONOMER_5262 or MetaCyc_GHSL_1385_MONOMER_5263 or MetaCyc_GHSL_1385_MONOMER_5264 or MetaCyc_GHSL_1385_MONOMER_5265 or MetaCyc_GHSL_1385_MONOMER_5266 or MetaCyc_GHSL_1385_MONOMER_5267 or MetaCyc_GHSL_1385_MONOMER_5268 or MetaCyc_GHSL_1385_MONOMER_5269 or MetaCyc_GHSL_1385_MONOMER_5270 or MetaCyc_GHSL_1385_MONOMER_5271 or MetaCyc_GHSL_1385_MONOMER_5272 or MetaCyc_GHSL_1385_MONOMER_5273 or MetaCyc_GHSL_1385_MONOMER_5274 or MetaCyc_GHSL_1385_MONOMER_5275 or MetaCyc_GHSL_1385_MONOMER_5276 or MetaCyc_GHSL_1385_MONOMER_5277 or MetaCyc_GHSL_1385_MONOMER_5278 or MetaCyc_GHSL_1385_MONOMER_5279 or MetaCyc_GHSL_1385_MONOMER_5280 or MetaCyc_GHSL_1385_MONOMER_5281 or MetaCyc_GHSL_1385_MONOMER_5282 or MetaCyc_GHSL_1385_MONOMER_5283 or MetaCyc_GHSL_1385_MONOMER_5284 or MetaCyc_GHSL_1385_MONOMER_5285 or MetaCyc_GHSL_1385_MONOMER_5286 or MetaCyc_GHSL_1385_MONOMER_5287 or MetaCyc_GHSL_1385_MONOMER_5288 or MetaCyc_GHSL_1385_MONOMER_5289 or MetaCyc_GHSL_1385_MONOMER_5290 or MetaCyc_GHSL_1385_MONOMER_5291 or MetaCyc_GHSL_1385_MONOMER_5292 or MetaCyc_GHSL_1385_MONOMER_5293 or MetaCyc_GHSL_1385_MONOMER_5294 or MetaCyc_GHSL_1385_MONOMER_5295 or MetaCyc_GHSL_1385_MONOMER_5296 or MetaCyc_GHSL_1385_MONOMER_5297 or MetaCyc_GHSL_1385_MONOMER_5298 or MetaCyc_GHSL_1385_MONOMER_5299 or MetaCyc_GHSL_1385_MONOMER_5300 or MetaCyc_GHSL_1385_MONOMER_5301 or MetaCyc_GHSL_1385_MONOMER_5302 or MetaCyc_GHSL_1385_MONOMER_5303 or MetaCyc_GHSL_1385_MONOMER_5304 or MetaCyc_GHSL_1385_MONOMER_5305 or MetaCyc_GHSL_1385_MONOMER_5306 or MetaCyc_GHSL_1385_MONOMER_5307 or MetaCyc_GHSL_1385_MONOMER_5308 or MetaCyc_GHSL_1385_MONOMER_5309 or MetaCyc_GHSL_1385_MONOMER_5310 or MetaCyc_GHSL_1385_MONOMER_5311 or MetaCyc_GHSL_1385_MONOMER_5312 or MetaCyc_GHSL_1385_MONOMER_5313 or MetaCyc_GHSL_1385_MONOMER_5314 or MetaCyc_GHSL_1385_MONOMER_5315 or MetaCyc_GHSL_1385_MONOMER_5316 or MetaCyc_GHSL_1385_MONOMER_5317 or MetaCyc_GHSL_1385_MONOMER_5318 or MetaCyc_GHSL_1385_MONOMER_5319 or MetaCyc_GHSL_1385_MONOMER_5320 or MetaCyc_GHSL_1385_MONOMER_5321 or MetaCyc_GHSL_1385_MONOMER_5322 or MetaCyc_GHSL_1385_MONOMER_5323 or MetaCyc_GHSL_1385_MONOMER_5324 or MetaCyc_GHSL_1385_MONOMER_5325 or MetaCyc_GHSL_1385_MONOMER_5326 or MetaCyc_GHSL_1385_MONOMER_5327 or MetaCyc_GHSL_1385_MONOMER_5328 or MetaCyc_GHSL_1385_MONOMER_5329 or MetaCyc_GHSL_1385_MONOMER_5330 or MetaCyc_GHSL_1385_MONOMER_5331 or MetaCyc_GHSL_1385_MONOMER_5332 or MetaCyc_GHSL_1385_MONOMER_5333 or MetaCyc_GHSL_1385_MONOMER_5334 or MetaCyc_GHSL_1385_MONOMER_5335 or MetaCyc_GHSL_1385_MONOMER_5336 or MetaCyc_GHSL_1385_MONOMER_5337 or MetaCyc_GHSL_1385_MONOMER_5338 or MetaCyc_GHSL_1385_MONOMER_5339 or MetaCyc_GHSL_1385_MONOMER_5340 or MetaCyc_GHSL_1385_MONOMER_5341 or MetaCyc_GHSL_1385_MONOMER_5342 or MetaCyc_GHSL_1385_MONOMER_5343 or MetaCyc_GHSL_1385_MONOMER_5344 or MetaCyc_GHSL_1385_MONOMER_5345 or MetaCyc_GHSL_1385_MONOMER_5346 or MetaCyc_GHSL_1385_MONOMER_5347 or MetaCyc_GHSL_1385_MONOMER_5348 or MetaCyc_GHSL_1385_MONOMER_5349 or MetaCyc_GHSL_1385_MONOMER_5350 or MetaCyc_GHSL_1385_MONOMER_5351 or MetaCyc_GHSL_1385_MONOMER_5352 or MetaCyc_GHSL_1385_MONOMER_5353 or MetaCyc_GHSL_1385_MONOMER_5354 or MetaCyc_GHSL_1385_MONOMER_5355 or MetaCyc_GHSL_1385_MONOMER_5356 or MetaCyc_GHSL_1385_MONOMER_5357 or MetaCyc_GHSL_1385_MONOMER_5358 or MetaCyc_GHSL_1385_MONOMER_5359 or MetaCyc_GHSL_1385_MONOMER_5360 or MetaCyc_GHSL_1385_MONOMER_5361 or MetaCyc_GHSL_1385_MONOMER_5362 or MetaCyc_GHSL_1385_MONOMER_5363 or MetaCyc_GHSL_1385_MONOMER_5364 or MetaCyc_GHSL_1385_MONOMER_5365 or MetaCyc_GHSL_1385_MONOMER_5366 or MetaCyc_GHSL_1385_MONOMER_5367 or MetaCyc_GHSL_1385_MONOMER_5368 or MetaCyc_GHSL_1385_MONOMER_5369 or MetaCyc_GHSL_1385_MONOMER_5370 or MetaCyc_GHSL_1385_MONOMER_5371 or MetaCyc_GHSL_1385_MONOMER_5372 or MetaCyc_GHSL_1385_MONOMER_5373 or MetaCyc_GHSL_1385_MONOMER_5374 or MetaCyc_GHSL_1385_MONOMER_5375 or MetaCyc_GHSL_1385_MONOMER_5376 or MetaCyc_GHSL_1385_MONOMER_5377 or MetaCyc_GHSL_1385_MONOMER_5378 or MetaCyc_GHSL_1385_MONOMER_5379 or MetaCyc_GHSL_1385_MONOMER_5380 or MetaCyc_GHSL_1385_MONOMER_5381 or MetaCyc_GHSL_1385_MONOMER_5382 or MetaCyc_GHSL_1385_MONOMER_5383 or MetaCyc_GHSL_1385_MONOMER_5384 or MetaCyc_GHSL_1385_MONOMER_5385 or MetaCyc_GHSL_1385_MONOMER_5386 or MetaCyc_GHSL_1385_MONOMER_5387 or MetaCyc_GHSL_1385_MONOMER_5388 or MetaCyc_GHSL_1385_MONOMER_5389 or MetaCyc_GHSL_1385_MONOMER_5390 or MetaCyc_GHSL_1385_MONOMER_5391 or MetaCyc_GHSL_1385_MONOMER_5392 or MetaCyc_GHSL_1385_MONOMER_5393 or MetaCyc_GHSL_1385_MONOMER_5394 or MetaCyc_GHSL_1385_MONOMER_5395 or MetaCyc_GHSL_1385_MONOMER_5396 or MetaCyc_GHSL_1385_MONOMER_5397 or MetaCyc_GHSL_1385_MONOMER_5398 or MetaCyc_GHSL_1385_MONOMER_5399 or MetaCyc_GHSL_1385_MONOMER_5400 or MetaCyc_GHSL_1385_MONOMER_5401 or MetaCyc_GHSL_1385_MONOMER_5402